One subsystem of Kluyvera_ascorbata_ATCC_33433 (opencobra/cobratoolbox), a genome-scale metabolic model of Kluyvera ascorbata ATCC 33433: 5 reactions and 4 genes.

1. dimethylallyltranstransferase, EC 2.5.1.1
   Dimethylallyl diphosphate + Isopentenyl diphosphate -> Diphosphate + Geranyl diphosphate  (cytosol)
   Genes: g.241367.CDS.2300 and (g.241367.CDS.128 or g.241367.CDS.2300) and g.241367.CDS.2300 and g.241367.CDS.2300

2. geranyltranstransferase, EC 2.5.1.10
   Isopentenyl diphosphate + Geranyl diphosphate -> Diphosphate + Farnesyl diphosphate  (cytosol)
   Genes: (g.241367.CDS.2300 and (g.241367.CDS.128 or g.241367.CDS.2300) and g.241367.CDS.2300 and g.241367.CDS.2300) or g.241367.CDS.2300

3. farnesyltranstransferase, EC 2.5.1.29
   Isopentenyl diphosphate + Farnesyl diphosphate -> Diphosphate + 2-trans,6-trans,10-trans-geranylgeranyl diphosphate(3-)  (cytosol)
   Genes: (g.241367.CDS.2300 or g.241367.CDS.128) or g.241367.CDS.2300

4. farnesyltranstransferase (trans,trans,cis-geranylgeranyl diphosphate-generating), EC 2.5.1.-
   Isopentenyl diphosphate + Farnesyl diphosphate -> Diphosphate + trans,trans,cis-Geranylgeranyl diphosphate  (cytosol)
   Genes: g.241367.CDS.171

5. (S)-2,3-epoxysqualene synthase
   lanosterol -> (S)-2,3-epoxysqualene  (cytosol)
   Genes: g.241367.CDS.1311

Subsystem: Cholesterol metabolism